Thiamine metabolism in Limosilactobacillus reuteri
Subsystem of Lactobacillus reuteri strain 105p (Tjmoutinho/Lactobacillus), a genome-scale metabolic model of Limosilactobacillus reuteri. It holds 8 reactions and 8 genes.
The model file names no subsystems; reactions are grouped by the subsystem or pathway that their identifiers have in BiGG, VMH, KEGG or MetaCyc, so a group may be only a fragment of its pathway.

reaction | equation | compartment | EC | gene rule | PMID
rxn00440_c: ATP:thiamine diphosphotransferase | ATP + Thiamin <-> AMP + TPP + H+ | cytosol | 2.7.6.2 | 1598_._335_._peg_._1862 | -
rxn00438_c: ATP:thiamin-phosphate phosphotransferase | ATP + H+ + Thiamine phosphate <-> ADP + TPP | cytosol | 2.7.4.16 | 1598_._335_._peg_._2155 | -
rxn01537_c: Thiamin hydrolase | H2O + Thiamin -> H+ + Toxopyrimidine + 4-Methyl-5--2-hydroxyethyl-thiazole | cytosol | 3.5.99.2 | 1598_._335_._peg_._1443 | -
rxn02484_c: ATP:4-amino-5-hydroxymethyl-2-methylpyrimidine 5-phosphotransferase | ATP + Toxopyrimidine <-> ADP + H+ + 4-Amino-5-phosphomethyl-2-methylpyrimidine | cytosol | 2.7.1.49 | 1598_._335_._peg_._1902 or 1598_._335_._peg_._2055 | -
rxn03108_c: ATP:4-amino-2-methyl-5-phosphomethylpyrimidine phosphotransferase | ATP + H+ + 4-Amino-5-phosphomethyl-2-methylpyrimidine <-> ADP + 4-Amino-2-methyl-5-diphosphomethylpyrimidine | cytosol | 2.7.4.7 | 1598_._335_._peg_._1902 or 1598_._335_._peg_._2055 | -
rxn02305_c: 2-methyl-4-amino-5-hydroxymethylpyrimidine-diphosphate:4-methyl-5-(2-phosphoethyl)-thiazole 2-methyl-4-aminopyridine-5-methenyltransferase | 4-Methyl-5--2-phosphoethyl-thiazole + 4-Amino-2-methyl-5-diphosphomethylpyrimidine <-> PPi + Thiamine phosphate | cytosol | 2.5.1.3 | 1598_._335_._peg_._1901 | -
rxn03075_c: ATP:4-methyl-5-(2-hydroxyethyl)-thiazole 2-phosphotransferase | ATP + 4-Methyl-5--2-hydroxyethyl-thiazole <-> ADP + H+ + 4-Methyl-5--2-phosphoethyl-thiazole | cytosol | 2.7.1.50 | 1598_._335_._peg_._788 | -
rxn03909_c: 1-Deoxy-D-xylulose-5-phosphate pyruvate-lyase (carboxylating) | Pyruvate + H+ + Glyceraldehyde3-phosphate -> CO2 + 1-deoxy-D-xylulose5-phosphate | cytosol | 2.2.1.7 | 1598_._335_._peg_._569 | -

Genes: 1598_._335_._peg_._1901, 1598_._335_._peg_._1902, 1598_._335_._peg_._2055, 1598_._335_._peg_._1862, 1598_._335_._peg_._1443, 1598_._335_._peg_._569, 1598_._335_._peg_._788, 1598_._335_._peg_._2155